Actinobacillus pleuropneumoniae L20 (Tharos-ux/miscoto_tp): Pyrimidine synthesis
Organism: Actinobacillus pleuropneumoniae serovar 5b str. L20
22 reactions and 15 genes.

- Water + 2 ATP + L-glutamine + Bicarbonate -> 2 proton + L-glutamate(1-) + 2 ADP + hydrogenphosphate + Carbamoyl phosphate in the cytosol. carbamoyl-phosphate synthase (glutamine-hydrolysing) (EC 6.3.5.5), encoded by g.1403.peg.404.
- Water + ATP + L-glutamine + UTP -> 2 proton + L-glutamate(1-) + ADP + hydrogenphosphate + CTP in the cytosol. CTP synthase (glutamine) (EC 6.3.4.2), encoded by 416269.5.peg.136.
- Ubiquinone-8 + (S)-dihydroorotate -> Ubiquinol-8 + Orotate in the cytosol. dihydoorotic acid dehydrogenase (quinone8) (EC 1.3.5.2), encoded by 416269.5.peg.743.
- 5-Phospho-alpha-D-ribose 1-diphosphate + Orotate -> Diphosphate + Orotidine 5'-phosphate in the cytosol. Orotidine-5'-phosphate pyrophosphate phosphoribosyltransferase (EC 2.4.2.10), encoded by 416269.5.peg.305.
- proton + Orotidine 5'-phosphate -> carbon dioxide + UMP in the cytosol. orotidine-5'-phosphate decarboxylase (EC 4.1.1.23), encoded by 416269.5.peg.705.
- Menaquinone 8 + (S)-dihydroorotate -> Menaquinol 8 + Orotate in the cytosol. dihydroorotic acid (menaquinone-8) (EC 1.3.5.2), encoded by 416269.5.peg.743.
- GTP + Thymidine -> proton + GDP + dTMP in the cytosol. thymidine kinase GTPThymidine (EC 2.7.1.21), no gene assigned.
- ATP + Uridine -> proton + ADP + UMP in the cytosol. uridine kinase (ATP:Uridine) (EC 2.7.1.48), encoded by g.1403.peg.1213 or g.1403.peg.103.
- dCTP + Cytidine -> proton + dCDP + CMP in the cytosol. cytidine kinase (dCTP:Cytidine) (EC 2.7.1.48), encoded by g.1403.peg.1213 or g.1403.peg.103.
- dUTP + Cytidine -> proton + dUDP + CMP in the cytosol. cytidine kinase (dUTP:Cytidine) (EC 2.7.1.48), encoded by g.1403.peg.1213 or g.1403.peg.103.
- dATP + Cytidine -> proton + dADP + CMP in the cytosol. cytidine kinase (dATP:Cytidine) (EC 2.7.1.48), encoded by g.1403.peg.1213 or g.1403.peg.103.
- dGTP + Cytidine -> proton + dGDP + CMP in the cytosol. cytidine kinase (dGTP:Cytidine) (EC 2.7.1.48), encoded by g.1403.peg.1213 or g.1403.peg.103.
- dTTP + Cytidine -> proton + dTDP + CMP in the cytosol. cytidine kinase (dTTP:Cytidine) (EC 2.7.1.48), encoded by g.1403.peg.1213 or g.1403.peg.103.
- GTP + Uridine -> proton + UMP + GDP in the cytosol. uridine kinase (GTP:Uridine) (EC 2.7.1.48), encoded by g.1403.peg.1213 or g.1403.peg.103.
- Uridine + ITP(3-) -> proton + UMP + IDP(3-) in the cytosol. Uridine kinase (ITP:Uridine) (EC 3.2.1.18), encoded by g.1403.peg.1213 or g.1403.peg.103.
- UTP + Uridine -> proton + UMP + UDP in the cytosol. uridine kinase (UTP:Uridine) (EC 2.7.1.48), encoded by g.1403.peg.1213 or g.1403.peg.103.
- dCTP + Uridine -> proton + UMP + dCDP in the cytosol. uridine kinase (dCTP:Uridine) (EC 2.7.1.48), encoded by g.1403.peg.1213 or g.1403.peg.103.
- dUTP + Uridine -> proton + UMP + dUDP in the cytosol. uridine kinase (dUTP:Uridine) (EC 2.7.1.48), encoded by g.1403.peg.1213 or g.1403.peg.103.
- dATP + Uridine -> proton + UMP + dADP in the cytosol. uridine kinase (dATP:Uridine) (EC 2.7.1.48), encoded by g.1403.peg.1213 or g.1403.peg.103.
- dGTP + Uridine -> proton + UMP + dGDP in the cytosol. uridine kinase (dGTP:Uridine) (EC 2.7.1.48), encoded by g.1403.peg.1213 or g.1403.peg.103.
- dTTP + Uridine -> proton + UMP + dTDP in the cytosol. uridine kinase (dTTP:Uridine) (EC 2.7.1.48), encoded by g.1403.peg.1213 or g.1403.peg.103.
- alpha-D-Ribose 5-phosphate + uracil <-> Water + Pseudouridine 5-phosphate in the cytosol. yUMP synthetase (EC 4.2.1.70), encoded by (g.1403.peg.2001 and g.1403.peg.1895) or (g.1403.peg.1802 and g.1403.peg.1110 and g.1403.peg.2069 and g.1403.peg.1805 and g.1403.peg.250 and g.1403.peg.719).